One subsystem of 1496.3136.PATRIC.KEGGprot.bhi (csbl/cdifficile_diet_interactions), a genome-scale metabolic model of an organism or community that the file does not name: 15 reactions and 30 genes.
The model file names no subsystems; reactions are grouped by the subsystem or pathway that their identifiers have in BiGG, VMH, KEGG or MetaCyc, so a group may be only a fragment of its pathway.
Identifiers like cdf:CD630_31030 are KEGG genes, often of other species, which seem to stand in for this genome's matching genes.

- TRHL + Protein N-pros-phosphohistidine ⇌ Trehalose 6-phosphate + Protein histidine in the cytosol. rxn11965 (EC 2.7.1.69), encoded by cdf:CD630_31030 or lali:LA20249_07655 or cdc:CD196_2357 or pdc:CDIF630_03341 or cpas:Clopa_0496.
- H2O + Trehalose 6-phosphate ⇌ ALPHA-D-GLUCOSE + 6-O-phosphonato-alpha-D-glucopyranose in the cytosol. Alpha,Alpha-Trehalose-6-Phosphate Phosphoglucohydrolase (EC 3.2.1.122), encoded by cdf:CD630_25090 or cdf:CD630_30910 or cdf:CD630_08640 or cdf:CD630_30600 or elp:P12B_c3817 or csr:Cspa_c24090.
- Sucrose + H2O ⇌ ALPHA-D-GLUCOSE + FRUCTOSE in the cytosol. R06088 (EC 3.2.1.20, 3.2.1.26, 3.2.1.48), encoded by cdc:CD196_1725 or bif:N288_07385.
- H2O + maltose-6-phosphate ⇌ ALPHA-D-GLUCOSE + 6-O-phosphonato-alpha-D-glucopyranose in the cytosol. Maltose-6'-phosphate 6-phosphoglucohydrolase (EC 3.2.1.122), encoded by cdf:CD630_25090 or cdf:CD630_08640 or cdf:CD630_30600 or elp:P12B_c3817.
- beta-D-Glucose 1-phosphate + ALPHA-D-GLUCOSE → Phosphate + Maltose in the cytosol. Maltose:phosphate 1-beta-D-glucosyltransferase (EC 2.4.1.8), encoded by cdf:CD630_21880.
- Maltose + Protein N-pros-phosphohistidine ⇌ maltose-6-phosphate + Protein histidine in the cytosol. Protein-N(pai)-phosphohistidine:sugar N(pai)-phosphotransferase (EC 2.7.1.69), encoded by cdf:CD630_31030 or cdf:CD630_30610 or cdc:CD196_2357 or pdc:CDIF630_03341 or cdf:CD630_25100.
- Sucrose + Protein N-pros-phosphohistidine ⇌ 6-Phosphosucrose + Protein histidine in the cytosol. R06212 (EC 2.7.1.69), encoded by arf:AR1Y2_1023 or lack:FLP15_11705 or lam:LA2_02070 or cac:CA_C0423 or tsg:HLK68_05935 or rum:CK1_30570.
- 6-Phosphosucrose + H2O ⇌ D-glucose-6-phosphate + D-Fructose in the cytosol. Beta-Fructofuranosidase (EC 3.2.1.26), encoded by cdc:CD196_1725.
- H2O + Maltose ⇌ 2 ALPHA-D-GLUCOSE in the cytosol. maltose glucohydrolase (EC 3.2.1.20), encoded by bif:N288_07385.
- FRUCTOSE + ATP ⇌ ADP + H+ + 6-O-phosphonato-beta-D-fructofuranose in the cytosol. Hexokinase (EC 2.7.1.1, 2.7.1.4), encoded by cdc:CD196_1726.
- Glucose-1-phosphate + Amylose ⇌ Starch + Phosphate in the cytosol. 1,4-alpha-D-Glucan:orthophosphate alpha-D-glucosyltransferase (EC 2.4.1.1), encoded by theu:HPC62_18380 or pdc:CDIF630_01005.
- ATP + Glucose-1-phosphate → ADPglucose + PPi in the cytosol. Adenosine Diphosphate Glucose Pyrophosphorylase (EC 2.7.7.27), encoded by cdf:CD630_08820 or cdf:CD630_08830.
- beta-D-Glucose 1-phosphate ⇌ beta-D-Glucose 6-phosphate in the cytosol. beta-D-Glucose 1-phosphate 1,6-phosphomutase (EC 5.4.2.6), encoded by cbe:Cbei_1772 or cdf:CD630_21890.
- D-Glucoside + H2O ⇌ ROH + D-Glucose in the cytosol. D-Glucoside glucohydrolase (EC 3.2.1.21), encoded by now:GBF35_11770.
- CELB + H2O ⇌ 2 beta-D-Glucose in the cytosol. Cellobiose Glucohydrolase (EC 3.2.1.21), encoded by now:GBF35_11770.

Subsystem: Starch and sucrose metabolism